A KEGG organism pathway
Organism: Staphylococcus haemolyticus Sh29/312/L2 (Prokaryotes > Bacteria > Bacilli > Staphylococcus)
Projected from a reference pathway through KEGG orthologs, so not all of it need apply to this organism.

Genes:
  rpoB_1 (ShL2_02251): DNA-directed RNA polymerase subunit beta [K03043; EC 2.7.7.6]
  rpoC (ShL2_02250): DNA-directed RNA polymerase beta' chain protein [K03046; EC 2.7.7.6]
  rpoA (ShL2_00727): DNA-directed RNA polymerase subunit alpha [K03040; EC 2.7.7.6]
  rpoZ (ShL2_01636): DNA-directed RNA polymerase subunit omega [K03060; EC 2.7.7.6]
  rpoE (ShL2_00798): DNA-directed RNA polymerase subunit delta [K03048]

The pathway described above: RNA polymerase - Staphylococcus haemolyticus Sh29/312/L2
KEGG pathway shh03020
Class: Genetic Information Processing > Transcription
